One subsystem of AGORA2 Mobiluncus mulieris ATCC 35243, a genome-scale metabolic model of Mobiluncus mulieris ATCC 35243, version 2.01: 4 reactions and 5 genes.
Reactions are grouped by the subsystem they have in other AGORA2 strains.

1. Erythrose 4-phosphate dehydrogenase, EC 1.2.1.72
   D-Erythrose 4-phosphate + H2O + NAD+ ⇌ 4-Phospho-D-erythronate + 2 H+ + NADH  (cytoplasm)
   Genes: HMPREF0577_RS03415

2. Pyridoxine biosynthesis glutamine amidotransferase, EC 2.4.2.-
   Glyceraldehyde 3-phosphate + L-glutamine + D-ribulose 5-phosphate(2-) → L-glutamate + 3 H2O + H+ + phosphate + Pyridoxal 5-phosphate  (cytoplasm)
   Genes: HMPREF0577_RS04105 or HMPREF0577_RS04110

3. O-Phospho-4-hydroxy-L-threonine:2-oxoglutarate aminotransferase, EC 2.6.1.52
   L-glutamate + 2-Oxo-3-hydroxy-4-phosphobutanoate ⇌ 2-Oxoglutarate + O-Phospho-4-hydroxy-L-threonine  (cytoplasm)
   Genes: HMPREF0577_RS08050

4. 4-Hydroxy-L-threonine synthase, EC 4.2.3.1
   H2O + O-Phospho-4-hydroxy-L-threonine → 4-Hydroxy-L-threonine + phosphate  (cytoplasm)
   Genes: HMPREF0577_RS07455

Subsystem: Vitamin B6 metabolism